Porphyrin and chlorophyll metabolism in Saccharomyces cerevisiae S288C
Subsystem of The Consensus Genome-Scale Metabolic Model of Yeast (hongzhonglu/digital_cell_course), a genome-scale metabolic model of Saccharomyces cerevisiae S288C. It holds 12 reactions and 20 genes.

1. 5-aminolevulinate synthase, EC 2.3.1.37
   H+ + L-glycine + succinyl-CoA → 5-aminolevulinate + CO2 + CoA  (mitochondrion)
   Genes: HEM1
   KEGG R00830; MetaNetX MNXR95695

2. porphobilinogen synthase, EC 4.2.1.24
   2 5-aminolevulinate → H+ + 2 H2O + porphobilinogen  (cytoplasm)
   Genes: HEM2
   KEGG R00036; MetaNetX MNXR103095

3. hydroxymethylbilane synthase, EC 2.5.1.61
   H2O + 4 porphobilinogen → 4 ammonium + preuroporphyrinogen  (cytoplasm)
   Genes: HEM3
   KEGG R00084; MetaNetX MNXR100658

4. uroporphyrinogen-III synthase, EC 4.2.1.75
   preuroporphyrinogen → H2O + uroporphyrinogen III  (cytoplasm)
   Genes: HEM4
   KEGG R03165; MetaNetX MNXR105139

5. uroporphyrinogen decarboxylase (uroporphyrinogen III), EC 4.1.1.37
   4 H+ + uroporphyrinogen III → 4 CO2 + coproporphyrinogen III  (cytoplasm)
   Genes: HEM12
   KEGG R03197; MetaNetX MNXR105140

6. coproporphyrinogen oxidase (O2 required), EC 1.3.3.3
   coproporphyrinogen III + 2 H+ + oxygen → 2 CO2 + 2 H2O + protoporphyrinogen  (cytoplasm)
   Genes: HEM13
   KEGG R03220; MetaNetX MNXR96880

7. uroporphyrinogen methyltransferase, EC 2.1.1.107
   2 S-adenosyl-L-methionine + uroporphyrinogen III → H+ + precorrin-2 + 2 S-adenosyl-L-homocysteine  (cytoplasm)
   Genes: MET1
   KEGG R03194; MetaNetX MNXR105137

8. protoporphyrinogen oxidase, EC 1.3.3.4
   3 oxygen + 2 protoporphyrinogen → 6 H2O + 2 protoporphyrin  (mitochondrion)
   Genes: HEM14
   KEGG R03222; MetaNetX MNXR103132

9. ferrochelatase, EC 4.99.1.1
   iron(2+) + protoporphyrin → ferroheme b + 2 H+  (mitochondrion)
   Genes: HEM15
   KEGG R00310; MetaNetX MNXR99471

10. Heme O synthase, EC 2.5.1.-
   farnesyl diphosphate + ferroheme b + H2O → diphosphate + heme o  (mitochondrion)
   Genes: COX10
   Evidence: PMID 11788607
   KEGG R07411; MetaNetX MNXR100596

11. heme O monooxygenase, EC 1.18.1.6
   heme o + NADH + oxygen → H2O + heme a + NAD  (mitochondrion)
   Genes: COX15 or (ARH1 and YAH1)
   Evidence: PMID 11788607
   MetaNetX MNXR100595

12. Fe(II):NADP+ oxidoreductase, EC 1.16.1.7
   NADPH [cytoplasm] + 2 iron(3+) [extracellular] ⇌ H+ [cytoplasm] + 2 iron(2+) [cytoplasm] + NADP(+) [cytoplasm]
   Genes: FRE8 or FRE2 or FRE1 or FRE4 or FRE7 or FRE3 or FRE5
   KEGG R09541; MetaNetX MNXR112960
   Note: added after new annotation (PR #142)